AGORA2 Staphylococcus aureus subsp aureus PB32: Methionine and cysteine metabolism
Organism: Staphylococcus aureus subsp aureus PB32
19 reactions and 21 genes.

reaction | equation | compartment | EC | gene rule | PMID
Methyltransferase | 5 Methyltetrahydropteroyltri L glutamate + S-Adenosyl-L-homocysteine + H+ <-> S-Adenosyl-L-methionine + Tetrahydropteroyltri L glutamate | cytosol | 2.1.1.- | D933_RS0111415 | -
S-adenosylhomocysteine nucleosidase reversible | S-Adenosyl-L-homocysteine + H2O <-> Adenine + S-Ribosyl-L-homocysteine | cytosol | 3.2.2.9 | D933_RS0106040 and D933_RS0106040 | -
S-ribosylhomocysteine cleavage enzyme | S-Ribosyl-L-homocysteine -> 4,5-dihydroxy-2,3-pentanedione + L-homocysteine | cytosol | 4.4.1.21 | D933_RS0100580 | -
Cystathionine Beta-Synthase | L-homocysteine + L-serine -> L-cystathionine + H2O | cytosol | 4.2.1.22 | 1265302.3.1715_8.peg or 1265302.3.873_5.peg | -
Cystathionine G-Lyase | L-cystathionine + H2O -> 2-Oxobutanoate + L-cysteine + Ammonium | cytosol | 4.4.1.1 | D933_RS0109320 | -
O-succinylhomoserine lyase (elimination), reversible | H2O + O-Succinyl-L-homoserine <-> 2-Oxobutanoate + H+ + Ammonium + Succinate | cytosol | 4.2.99.9 | D933_RS0111430 | -
O-succinylhomoserine lyase reversible | L-cysteine + O-Succinyl-L-homoserine <-> L-cystathionine + H+ + Succinate | cytosol | 4.2.99.9 | D933_RS0111430 | -
cystathionine b-lyase | L-cystathionine + H2O -> L-homocysteine + Ammonium + Pyruvate | cytosol | 4.4.1.8 | 1265302.3.2068_18.peg | -
Methionine Synthase | 5-Methyltetrahydrofolate + L-homocysteine -> H+ + L-methionine + 5,6,7,8-Tetrahydrofolate | cytosol | 2.1.1.13 | - | -
Methionine Adenosyltransferase | ATP + H2O + L-methionine -> S-Adenosyl-L-methionine + phosphate + Diphosphate | cytosol | 2.5.1.6 | D933_RS0109915 | -
L-methionine-S-oxide reductase, reversible | L-Methionine Sulfoxide + Reduced thioredoxin <-> H2O + L-methionine + Oxidized thioredoxin | cytosol | 1.8.4.13, 1.8.4.14 | D933_RS0106940 or D933_RS0113670 | -
cysteine synthase (Thiosulfate) | O-Acetyl-L-serine + Reduced thioredoxin + thiosulfate(2-) <-> Acetate + L-cysteine + H+ + Sulfite + Oxidized thioredoxin | cytosol | 2.5.1.47 | D933_RS0103735 or D933_RS0104765 | -
Cysteine Desulfhydrase | L-cysteine + H2O -> Hydrogen sulfide + Ammonium + Pyruvate | cytosol | 4.4.1.1 | D933_RS0109320 or D933_RS0111425 | -
cysteine synthase | O-Acetyl-L-serine + Hydrogen sulfide -> Acetate + L-cysteine + H+ | cytosol | 2.5.1.47 | 1265302.3.1715_8.peg or 1265302.3.873_5.peg | -
O-Acetyl-L-homoserine succinate-lyase (adding cysteine) | O-Acetyl-L-homoserine + L-cysteine -> Acetate + L-cystathionine + H+ | cytosol | 2.5.1.48 | 1265302.3.2069.peg | -
5 methyltetrahydropteroyltriglutamate homocysteine S methyltransferase | 5 Methyltetrahydropteroyltri L glutamate + L-homocysteine -> L-methionine + Tetrahydropteroyltri L glutamate | cytosol | 2.1.1.14 | 1265302.3.2066_18.peg | -
homoserine O-trans-acetylase | Acetyl-CoA + L-homoserine <-> O-Acetyl-L-homoserine + CoA | cytosol | 2.3.1.31 | 1265302.3.2400.peg | -
Serine acetyltransferase (EC 2.3.1.30) | Acetyl-CoA + L-serine -> O-Acetyl-L-serine + CoA | cytosol | 2.3.1.30 | 1265302.3.1302_3.peg or 1265302.3.1419_1.peg | -
L-Serine Ammonia-Lyase Ec:4.3.1.17 | L-serine -> Ammonium + Pyruvate | cytosol | 4.3.1.17 | D933_RS0110910 and D933_RS0110915 | -

Genes: D933_RS0111415, D933_RS0106040, D933_RS0109320, D933_RS0111425, 1265302.3.1715_8.peg, 1265302.3.873_5.peg, D933_RS0103735, D933_RS0104765, 1265302.3.2068_18.peg, 1265302.3.2400.peg, D933_RS0109915, 1265302.3.2069.peg, D933_RS0106940, D933_RS0113670, 1265302.3.2066_18.peg, D933_RS0100580, 1265302.3.1302_3.peg, 1265302.3.1419_1.peg, D933_RS0111430, D933_RS0110910, D933_RS0110915